AGORA2 Morganella morganii SC01: Taurine and hypotaurine metabolism
Organism: Morganella morganii SC01
3 reactions and 4 genes.
Reactions are grouped by the subsystem they have in other AGORA2 strains.

1. 3-Sulfoalanine Carboxy-Lyase, EC 4.1.1.15, 4.1.1.29
   L-cysteate(1-) + H+ → CO2 + Taurine  (cytoplasm)
   Genes: WP_004237771.1

2. L-arginine:taurine amidinotransferase
   L-arginine + Taurine ⇌ Ornithine + Taurocyamine  (cytoplasm)
   Genes: C790_RS18005 or WP_004237118.1

3. Hypotaurine:NAD+ Oxidoreductase
   H2O + Hypotaurine + NAD+ ⇌ H+ + NADH + Taurine  (cytoplasm)
   Genes: WP_004240744.1